Shewanella_oneidensis_MR-1_SEED_model (cshenry/fba_tools): Galactose metabolism
Organism: Shewanella oneidensis
4 reactions and 4 genes.
The model file names no subsystems; reactions are grouped by the subsystem or pathway that their identifiers have in BiGG, VMH, KEGG or MetaCyc, so a group may be only a fragment of its pathway.

1. ATP:D-tagatose-6-phosphate 1-phosphotransferase, EC 2.7.1.11, 2.7.1.144, 2.7.1.56
   ATP + D-Tagatose 6-phosphate <=> ADP + H+ + D-Tagatose 1,6-biphosphate  (cytosol_0)
   Genes: fig|211586.9.peg.633

2. UDPglucose 4-epimerase, EC 5.1.3.2
   UDP-glucose <=> UDP-galactose  (cytosol_0)
   Genes: fig|211586.9.peg.1497 or fig|211586.9.peg.2860

3. 2 dehydro 3 deoxy D galactonate 6 phosphate D glyceraldehyde 3 phosphate lyase pyruvate forming, EC 4.1.2.21, 4.1.2.55
   2-Dehydro-3-deoxy-D-galactonate 6-phosphate <=> Pyruvate + Glyceraldehyde3-phosphate  (cytosol_0)
   Genes: fig|211586.9.peg.1159

4. ATP:D-galactose 1-phosphotransferase, EC 2.7.1.6
   ATP + Galactose <=> ADP + H+ + D-Galactose 1-phosphate  (cytosol_0)
   Genes: fig|211586.9.peg.633

Genes: fig|211586.9.peg.633, fig|211586.9.peg.1497, fig|211586.9.peg.2860, fig|211586.9.peg.1159